SRR9220556.asm1 (Gibbons-Lab/2021_microbiome_course_data): One carbon pool by folate
Organism: an organism or community that the file does not name
3 reactions and 5 genes.
The model file names no subsystems; reactions are grouped by the subsystem or pathway that their identifiers have in BiGG, VMH, KEGG or MetaCyc, so a group may be only a fragment of its pathway.

1. Dihydrofolate reductase (NAD+) (DHFR2i), EC 1.5.1.3
   7,8-Dihydrofolate + H+ + Nicotinamide adenine dinucleotide - reduced => Nicotinamide adenine dinucleotide + 5,6,7,8-Tetrahydrofolate  (cytosol)
   Genes: k141_34_88 or k141_68_166
   KEGG R00936; MetaNetX MNXR97402

2. Glycine cleavage complex (GCCb), EC 2.1.2.10
   S Aminomethyldihydrolipoylprotein CH6NS2X + 5,6,7,8-Tetrahydrofolate => Dihydrolipolprotein H2S2X + 5,10-Methylenetetrahydrofolate + Ammonium  (cytosol)
   Genes: k141_82_68 or (k141_82_67 and k141_82_68)
   KEGG R04125; MetaNetX MNXR100068

3. FGFT_1
   N1-(5-Phospho-D-ribosyl)glycinamide + H2O + 5,10-Methenyltetrahydrofolate => N2-Formyl-N1-(5-phospho-D-ribosyl)glycinamide + 2 H+ + 5,6,7,8-Tetrahydrofolate  (cytosol)
   Genes: k141_86_219

Genes: k141_34_88, k141_68_166, k141_86_219, k141_82_68, k141_82_67